A KEGG organism pathway
Organism: Helicobacter pylori oki828 (Prokaryotes > Bacteria > Campylobacterota > Helicobacter)
Genes are placed on KEGG's reference pathway by orthology. The organism may not use every step.

Reaction sequence 1:
Step 1: Acetyl-[acyl-carrier protein] + Malonyl-[acyl-carrier protein] => Acetoacetyl-[acp]. Acetyl-[acyl-carrier protein] + Malonyl-[acyl-carrier protein] <=> Acetoacetyl-[acp] + CO2 + Acyl-carrier protein (R04355, EC 2.3.1.179). Catalysed by 3-oxoacyl-[acyl-carrier-protein] synthase II: HPOKI828_02845.
Step 2: Acetoacetyl-[acp] <=> (3R)-3-Hydroxybutanoyl-[acyl-carrier protein]. (3R)-3-Hydroxybutanoyl-[acyl-carrier protein] + NADP+ <=> Acetoacetyl-[acp] + NADPH + H+ (R04533, EC 1.1.1.100). Catalysed by 3-oxoacyl-[acyl-carrier protein] reductase: HPOKI828_02860.
Step 3: (3R)-3-Hydroxybutanoyl-[acyl-carrier protein] <=> But-2-enoyl-[acyl-carrier protein]. (3R)-3-Hydroxybutanoyl-[acyl-carrier protein] <=> But-2-enoyl-[acyl-carrier protein] + H2O (R04428, EC 4.2.1.59). Catalysed by 3-hydroxyacyl-[acyl-carrier-protein] dehydratase: HPOKI828_06945.
Step 4: But-2-enoyl-[acyl-carrier protein] <=> Butyryl-[acp]. Butyryl-[acp] + NAD+ <=> But-2-enoyl-[acyl-carrier protein] + NADH + H+ (R04429, EC 1.3.1.9). Catalysed by enoyl-[acyl-carrier protein] reductase I: HPOKI828_01050. Alternatively: Butyryl-[acp] + NADP+ <=> But-2-enoyl-[acyl-carrier protein] + NADPH + H+ (R04430, EC 1.3.1.10). Catalysed by enoyl-[acyl-carrier protein] reductase I: HPOKI828_01050.
Step 5: Butyryl-[acp] + Malonyl-[acyl-carrier protein] => 3-Oxohexanoyl-[acp]. Butyryl-[acp] + Malonyl-[acyl-carrier protein] <=> 3-Oxohexanoyl-[acp] + CO2 + Acyl-carrier protein (R04952, EC 2.3.1.179). Catalysed by 3-oxoacyl-[acyl-carrier-protein] synthase II: HPOKI828_02845.
Step 6: 3-Oxohexanoyl-[acp] <=> (3R)-3-Hydroxyhexanoyl-[acyl-carrier protein]. (3R)-3-Hydroxyhexanoyl-[acyl-carrier protein] + NADP+ <=> 3-Oxohexanoyl-[acp] + NADPH + H+ (R04953, EC 1.1.1.100). Catalysed by 3-oxoacyl-[acyl-carrier protein] reductase: HPOKI828_02860.
Step 7: (3R)-3-Hydroxyhexanoyl-[acyl-carrier protein] <=> trans-Hex-2-enoyl-[acp]. (3R)-3-Hydroxyhexanoyl-[acyl-carrier protein] <=> trans-Hex-2-enoyl-[acp] + H2O (R04954, EC 4.2.1.59). Catalysed by 3-hydroxyacyl-[acyl-carrier-protein] dehydratase: HPOKI828_06945.
Step 8: trans-Hex-2-enoyl-[acp] <=> Hexanoyl-[acp]. Hexanoyl-[acp] + NAD+ <=> trans-Hex-2-enoyl-[acp] + NADH + H+ (R04955, EC 1.3.1.9). Catalysed by enoyl-[acyl-carrier protein] reductase I: HPOKI828_01050. Alternatively: Hexanoyl-[acp] + NADP+ <=> trans-Hex-2-enoyl-[acp] + NADPH + H+ (R04956, EC 1.3.1.10). Catalysed by enoyl-[acyl-carrier protein] reductase I: HPOKI828_01050.
Step 9: Hexanoyl-[acp] + Malonyl-[acyl-carrier protein] => 3-Oxooctanoyl-[acp]. Hexanoyl-[acp] + Malonyl-[acyl-carrier protein] <=> 3-Oxooctanoyl-[acp] + CO2 + Acyl-carrier protein (R04957, EC 2.3.1.179). Catalysed by 3-oxoacyl-[acyl-carrier-protein] synthase II: HPOKI828_02845.
Step 10: 3-Oxooctanoyl-[acp] <=> (3R)-3-Hydroxyoctanoyl-[acyl-carrier protein]. (3R)-3-Hydroxyoctanoyl-[acyl-carrier protein] + NADP+ <=> 3-Oxooctanoyl-[acp] + NADPH + H+ (R04536, EC 1.1.1.100). Catalysed by 3-oxoacyl-[acyl-carrier protein] reductase: HPOKI828_02860.
Step 11: (3R)-3-Hydroxyoctanoyl-[acyl-carrier protein] <=> trans-Oct-2-enoyl-[acp]. (3R)-3-Hydroxyoctanoyl-[acyl-carrier protein] <=> trans-Oct-2-enoyl-[acp] + H2O (R04537, EC 4.2.1.59). Catalysed by 3-hydroxyacyl-[acyl-carrier-protein] dehydratase: HPOKI828_06945.
Step 12: trans-Oct-2-enoyl-[acp] <=> Octanoyl-[acp]. Octanoyl-[acp] + NAD+ <=> trans-Oct-2-enoyl-[acp] + NADH + H+ (R04958, EC 1.3.1.9). Catalysed by enoyl-[acyl-carrier protein] reductase I: HPOKI828_01050. Alternatively: Octanoyl-[acp] + NADP+ <=> trans-Oct-2-enoyl-[acp] + NADPH + H+ (R04959, EC 1.3.1.10). Catalysed by enoyl-[acyl-carrier protein] reductase I: HPOKI828_01050.
Step 13: Octanoyl-[acp] + Malonyl-[acyl-carrier protein] => 3-Oxodecanoyl-[acp]. Octanoyl-[acp] + Malonyl-[acyl-carrier protein] <=> 3-Oxodecanoyl-[acp] + CO2 + Acyl-carrier protein (R04960, EC 2.3.1.179). Catalysed by 3-oxoacyl-[acyl-carrier-protein] synthase II: HPOKI828_02845.
Step 14: 3-Oxodecanoyl-[acp] <=> (3R)-3-Hydroxydecanoyl-[acyl-carrier protein]. (3R)-3-Hydroxydecanoyl-[acyl-carrier protein] + NADP+ <=> 3-Oxodecanoyl-[acp] + NADPH (R04534, EC 1.1.1.100). Catalysed by 3-oxoacyl-[acyl-carrier protein] reductase: HPOKI828_02860.
Step 15: (3R)-3-Hydroxydecanoyl-[acyl-carrier protein] <=> trans-Dec-2-enoyl-[acp]. (3R)-3-Hydroxydecanoyl-[acyl-carrier protein] <=> trans-Dec-2-enoyl-[acp] + H2O (R04535, EC 4.2.1.59). Catalysed by 3-hydroxyacyl-[acyl-carrier-protein] dehydratase: HPOKI828_06945.
Step 16: trans-Dec-2-enoyl-[acp] <=> Decanoyl-[acp]. Decanoyl-[acp] + NAD+ <=> trans-Dec-2-enoyl-[acp] + NADH + H+ (R04961, EC 1.3.1.9). Catalysed by enoyl-[acyl-carrier protein] reductase I: HPOKI828_01050. Alternatively: Decanoyl-[acp] + NADP+ <=> trans-Dec-2-enoyl-[acp] + NADPH + H+ (R04962, EC 1.3.1.10). Catalysed by enoyl-[acyl-carrier protein] reductase I: HPOKI828_01050.
Step 17: Decanoyl-[acp] + Malonyl-[acyl-carrier protein] => 3-Oxododecanoyl-[acp]. Decanoyl-[acp] + Malonyl-[acyl-carrier protein] <=> 3-Oxododecanoyl-[acp] + CO2 + Acyl-carrier protein (R04963, EC 2.3.1.179). Catalysed by 3-oxoacyl-[acyl-carrier-protein] synthase II: HPOKI828_02845.
Step 18: 3-Oxododecanoyl-[acp] <=> (3R)-3-Hydroxydodecanoyl-[acyl-carrier protein]. (3R)-3-Hydroxydodecanoyl-[acyl-carrier protein] + NADP+ <=> 3-Oxododecanoyl-[acp] + NADPH + H+ (R04964, EC 1.1.1.100). Catalysed by 3-oxoacyl-[acyl-carrier protein] reductase: HPOKI828_02860.
Step 19: (3R)-3-Hydroxydodecanoyl-[acyl-carrier protein] <=> trans-Dodec-2-enoyl-[acp]. (3R)-3-Hydroxydodecanoyl-[acyl-carrier protein] <=> trans-Dodec-2-enoyl-[acp] + H2O (R04965, EC 4.2.1.59). Catalysed by 3-hydroxyacyl-[acyl-carrier-protein] dehydratase: HPOKI828_06945.
Step 20: trans-Dodec-2-enoyl-[acp] <=> Dodecanoyl-[acyl-carrier protein]. Dodecanoyl-[acyl-carrier protein] + NAD+ <=> trans-Dodec-2-enoyl-[acp] + NADH + H+ (R04724, EC 1.3.1.9). Catalysed by enoyl-[acyl-carrier protein] reductase I: HPOKI828_01050. Alternatively: Dodecanoyl-[acyl-carrier protein] + NADP+ <=> trans-Dodec-2-enoyl-[acp] + NADPH + H+ (R04725, EC 1.3.1.10). Catalysed by enoyl-[acyl-carrier protein] reductase I: HPOKI828_01050.
Step 21: Dodecanoyl-[acyl-carrier protein] + Malonyl-[acyl-carrier protein] => 3-Oxotetradecanoyl-[acp]. Dodecanoyl-[acyl-carrier protein] + Malonyl-[acyl-carrier protein] <=> 3-Oxotetradecanoyl-[acp] + CO2 + Acyl-carrier protein (R04726, EC 2.3.1.179). Catalysed by 3-oxoacyl-[acyl-carrier-protein] synthase II: HPOKI828_02845.
Step 22: 3-Oxotetradecanoyl-[acp] <=> (3R)-3-Hydroxytetradecanoyl-[acyl-carrier protein]. (3R)-3-Hydroxytetradecanoyl-[acyl-carrier protein] + NADP+ <=> 3-Oxotetradecanoyl-[acp] + NADPH + H+ (R04566, EC 1.1.1.100). Catalysed by 3-oxoacyl-[acyl-carrier protein] reductase: HPOKI828_02860.
Step 23: (3R)-3-Hydroxytetradecanoyl-[acyl-carrier protein] <=> trans-Tetradec-2-enoyl-[acp]. (3R)-3-Hydroxytetradecanoyl-[acyl-carrier protein] <=> trans-Tetradec-2-enoyl-[acp] + H2O (R04568, EC 4.2.1.59). Catalysed by 3-hydroxyacyl-[acyl-carrier-protein] dehydratase: HPOKI828_06945.
Step 24: trans-Tetradec-2-enoyl-[acp] <=> Tetradecanoyl-[acp]. Tetradecanoyl-[acp] + NAD+ <=> trans-Tetradec-2-enoyl-[acp] + NADH + H+ (R04966, EC 1.3.1.9). Catalysed by enoyl-[acyl-carrier protein] reductase I: HPOKI828_01050. Alternatively: Tetradecanoyl-[acp] + NADP+ <=> trans-Tetradec-2-enoyl-[acp] + NADPH + H+ (R04967, EC 1.3.1.10). Catalysed by enoyl-[acyl-carrier protein] reductase I: HPOKI828_01050.
Step 25: Tetradecanoyl-[acp] + Malonyl-[acyl-carrier protein] => 3-Oxohexadecanoyl-[acp]. Tetradecanoyl-[acp] + Malonyl-[acyl-carrier protein] <=> 3-Oxohexadecanoyl-[acp] + CO2 + Acyl-carrier protein (R04968, EC 2.3.1.179). Catalysed by 3-oxoacyl-[acyl-carrier-protein] synthase II: HPOKI828_02845.
Step 26: 3-Oxohexadecanoyl-[acp] <=> (3R)-3-Hydroxypalmitoyl-[acyl-carrier protein]. (3R)-3-Hydroxypalmitoyl-[acyl-carrier protein] + NADP+ <=> 3-Oxohexadecanoyl-[acp] + NADPH + H+ (R04543, EC 1.1.1.100). Catalysed by 3-oxoacyl-[acyl-carrier protein] reductase: HPOKI828_02860.
Step 27: (3R)-3-Hydroxypalmitoyl-[acyl-carrier protein] <=> trans-Hexadec-2-enoyl-[acp]. (3R)-3-Hydroxypalmitoyl-[acyl-carrier protein] <=> trans-Hexadec-2-enoyl-[acp] + H2O (R04544, EC 4.2.1.59). Catalysed by 3-hydroxyacyl-[acyl-carrier-protein] dehydratase: HPOKI828_06945.
Step 28: trans-Hexadec-2-enoyl-[acp] <=> Hexadecanoyl-[acp]. Hexadecanoyl-[acp] + NAD+ <=> trans-Hexadec-2-enoyl-[acp] + NADH + H+ (R04969, EC 1.3.1.9). Catalysed by enoyl-[acyl-carrier protein] reductase I: HPOKI828_01050. Alternatively: Hexadecanoyl-[acp] + NADP+ <=> trans-Hexadec-2-enoyl-[acp] + NADPH + H+ (R04970, EC 1.3.1.10). Catalysed by enoyl-[acyl-carrier protein] reductase I: HPOKI828_01050.

Reaction sequence 2 (genes listed for only part of it):
Step 1: Acetyl-CoA <=> Malonyl-CoA. ATP + Acetyl-CoA + HCO3- <=> ADP + Orthophosphate + Malonyl-CoA (R00742, EC 6.4.1.2). Catalysed by acetyl-CoA carboxylase, biotin carboxylase subunit: HPOKI828_05385; acetyl-CoA carboxylase carboxyl transferase subunit alpha: HPOKI828_02840; acetyl-CoA carboxylase carboxyl transferase subunit beta: HPOKI828_04830; acetyl-CoA carboxylase biotin carboxyl carrier protein: HPOKI828_05380.
Step 2: Malonyl-CoA => Malonyl-[acyl-carrier protein]. Malonyl-CoA + Acyl-carrier protein <=> CoA + Malonyl-[acyl-carrier protein] (R01626, EC 2.3.1.39). Catalysed by [acyl-carrier-protein] S-malonyltransferase: HPOKI828_00525.
Step 3: From the substrate of step 1: Acetyl-CoA => Acetyl-[acyl-carrier protein]. Reaction R01624. No gene is listed for this step.
Step 4: Acetyl-[acyl-carrier protein] + Malonyl-[acyl-carrier protein] => Acetoacetyl-[acp]. Reaction R04355 (HPOKI828_02845), as in step 1 of reaction sequence 1.
* Alternative to steps 3-4: Acetyl-CoA + Malonyl-[acyl-carrier protein] => Acetoacetyl-[acp]. Acetyl-CoA + Malonyl-[acyl-carrier protein] <=> Acetoacetyl-[acp] + CoA + CO2 (R10707, EC 2.3.1.180). Catalysed by 3-oxoacyl-[acyl-carrier-protein] synthase III: HPOKI828_01085.

Further reactions:
* Acyl-[acyl-carrier protein] + Malonyl-[acyl-carrier protein] => 3-Oxoacyl-[acyl-carrier protein]. Acyl-[acyl-carrier protein] + Malonyl-[acyl-carrier protein] <=> 3-Oxoacyl-[acyl-carrier protein] + CO2 + Acyl-carrier protein (R02768, EC 2.3.1.179). Catalysed by 3-oxoacyl-[acyl-carrier-protein] synthase II: HPOKI828_02845.
* 3-Oxoacyl-[acyl-carrier protein] <=> (3R)-3-Hydroxyacyl-[acyl-carrier protein]. (3R)-3-Hydroxyacyl-[acyl-carrier protein] + NADP+ <=> 3-Oxoacyl-[acyl-carrier protein] + NADPH + H+ (R02767, EC 1.1.1.100). Catalysed by 3-oxoacyl-[acyl-carrier protein] reductase: HPOKI828_02860.
* (3R)-3-Hydroxyacyl-[acyl-carrier protein] <=> trans-2,3-Dehydroacyl-[acyl-carrier protein]. (3R)-3-Hydroxyacyl-[acyl-carrier protein] <=> trans-2,3-Dehydroacyl-[acyl-carrier protein] + H2O (R10208, EC 4.2.1.59). Catalysed by 3-hydroxyacyl-[acyl-carrier-protein] dehydratase: HPOKI828_06945.
* trans-2,3-Dehydroacyl-[acyl-carrier protein] <=> Acyl-[acyl-carrier protein]. Acyl-[acyl-carrier protein] + NAD+ <=> trans-2,3-Dehydroacyl-[acyl-carrier protein] + NADH + H+ (R01403, EC 1.3.1.9). Catalysed by enoyl-[acyl-carrier protein] reductase I: HPOKI828_01050.
* trans-2,3-Dehydroacyl-[acyl-carrier protein] <=> Acyl-[acyl-carrier protein]. Acyl-[acyl-carrier protein] + NADP+ <=> trans-2,3-Dehydroacyl-[acyl-carrier protein] + NADPH + H+ (R01404, EC 1.3.1.10). Catalysed by enoyl-[acyl-carrier protein] reductase I: HPOKI828_01050.
* Hexadecanoyl-[acp] + Malonyl-[acyl-carrier protein] => 3-Oxostearoyl-[acp]. Hexadecanoyl-[acp] + Malonyl-[acyl-carrier protein] <=> 3-Oxostearoyl-[acp] + Acyl-carrier protein + CO2 (R07762, EC 2.3.1.179). Catalysed by 3-oxoacyl-[acyl-carrier-protein] synthase II: HPOKI828_02845.
* 3-Oxostearoyl-[acp] <=> (3R)-3-Hydroxyoctadecanoyl-[acyl-carrier protein]. 3-Oxostearoyl-[acp] + NADPH + H+ <=> (3R)-3-Hydroxyoctadecanoyl-[acyl-carrier protein] + NADP+ (R07763, EC 1.1.1.100). Catalysed by 3-oxoacyl-[acyl-carrier protein] reductase: HPOKI828_02860.
* (3R)-3-Hydroxyoctadecanoyl-[acyl-carrier protein] <=> (2E)-Octadecenoyl-[acp]. (3R)-3-Hydroxyoctadecanoyl-[acyl-carrier protein] <=> (2E)-Octadecenoyl-[acp] + H2O (R07764, EC 2.3.1.-, 4.2.1.-). Catalysed by 3-hydroxyacyl-[acyl-carrier-protein] dehydratase: HPOKI828_06945.
* (2E)-Octadecenoyl-[acp] <=> Octadecanoyl-[acyl-carrier protein]. (2E)-Octadecenoyl-[acp] + NADH + H+ <=> Octadecanoyl-[acyl-carrier protein] + NAD+ (R07765, EC 1.3.1.9). Catalysed by enoyl-[acyl-carrier protein] reductase I: HPOKI828_01050.

Other genes on the map:
* HPOKI828_02855: acyl carrier protein [K02078]

The pathway described above: Fatty acid biosynthesis - Helicobacter pylori oki828
KEGG pathway hpyh00061
Class: Metabolism > Lipid metabolism

Modules complete in this genome:
* Fatty acid biosynthesis, initiation (M00082)
* Fatty acid biosynthesis, elongation (M00083)
